Lactobacillus rhamnosus strain 526_LRHA (Tjmoutinho/Lactobacillus): Glycolysis / Gluconeogenesis
Organism: Lacticaseibacillus rhamnosus
23 reactions and 33 genes.
The model file names no subsystems; reactions are grouped by the subsystem or pathway that their identifiers have in BiGG, VMH, KEGG or MetaCyc, so a group may be only a fragment of its pathway.

1. ATP:oxaloacetate carboxy-lyase (transphosphorylating;phosphoenolpyruvate-forming), EC 4.1.1.49
   ATP + Oxaloacetate → ADP + CO2 + Phosphoenolpyruvate  (cytosol)
   Genes: 47715__SBML_DOThSBML_DOT__peg_._967

2. ITP:oxaloacetate carboxy-lyase (adding ITP; phosphoenolpyruvate-forming), EC 4.1.1.32
   Oxaloacetate + ITP ⇌ CO2 + Phosphoenolpyruvate + IDP  (cytosol)
   Genes: 47715__SBML_DOThSBML_DOT__peg_._2258

3. ATP:pyruvate 2-O-phosphotransferase, EC 2.7.1.40
   ATP + Pyruvate ⇌ ADP + Phosphoenolpyruvate + H+  (cytosol)
   Genes: 47715__SBML_DOThSBML_DOT__peg_._2349

4. 2-phospho-D-glycerate hydro-lyase (phosphoenolpyruvate-forming), EC 4.2.1.11
   2-Phospho-D-glycerate ⇌ H2O + Phosphoenolpyruvate  (cytosol)
   Genes: 47715__SBML_DOThSBML_DOT__peg_._2992

5. Salicin 6-phosphate glucohydrolase, EC 3.2.1.86
   H2O + Salicin-6P → beta-D-Glucose 6-phosphate + Saligenin  (cytosol)
   Genes: (47715__SBML_DOThSBML_DOT__peg_._1365 or 47715__SBML_DOThSBML_DOT__peg_._1429 or 47715__SBML_DOThSBML_DOT__peg_._1786 or 47715__SBML_DOThSBML_DOT__peg_._251 or 47715__SBML_DOThSBML_DOT__peg_._631) or (47715__SBML_DOThSBML_DOT__peg_._1365 or 47715__SBML_DOThSBML_DOT__peg_._1429 or 47715__SBML_DOThSBML_DOT__peg_._1786 or 47715__SBML_DOThSBML_DOT__peg_._251 or 47715__SBML_DOThSBML_DOT__peg_._631)

6. beta-D-Glucose 6-phosphate ketol-isomerase, EC 5.3.1.9
   beta-D-Glucose 6-phosphate ⇌ D-fructose-6-phosphate  (cytosol)
   Genes: 47715__SBML_DOThSBML_DOT__peg_._1060

7. ATP:beta-D-glucose 6-phosphotransferase, EC 2.7.1.1, 2.7.1.2
   ATP + beta-D-Glucose ⇌ ADP + H+ + beta-D-Glucose 6-phosphate  (cytosol)
   Genes: 47715__SBML_DOThSBML_DOT__peg_._2227

8. alpha-D-Glucose 6-phosphate ketol-isomerase, EC 5.1.3.15, 5.3.1.9
   D-glucose-6-phosphate ⇌ beta-D-Glucose 6-phosphate  (cytosol)
   Genes: 47715__SBML_DOThSBML_DOT__peg_._1060

9. D-Glyceraldehyde-3-phosphate:NAD+ oxidoreductase(phosphorylating), EC 1.2.1.12, 1.2.1.59
   NAD + Phosphate + Glyceraldehyde3-phosphate ⇌ NADH + H+ + 1,3-Bisphospho-D-glycerate  (cytosol)
   Genes: 47715__SBML_DOThSBML_DOT__peg_._2995

10. ATP:3-phospho-D-glycerate 1-phosphotransferase, EC 2.7.2.3
   ATP + 3-Phosphoglycerate ⇌ ADP + 1,3-Bisphospho-D-glycerate  (cytosol)
   Genes: 47715__SBML_DOThSBML_DOT__peg_._2994

11. 3-phospho-D-glycerate 1,2-phosphomutase, EC 5.4.2.1, 5.4.2.4
   H+ + 1,3-Bisphospho-D-glycerate ⇌ DPG  (cytosol)
   Genes: 47715__SBML_DOThSBML_DOT__peg_._3016

12. GTP:oxaloacetate carboxy-lyase (adding GTP;phosphoenolpyruvate-forming), EC 4.1.1.32
   Oxaloacetate + GTP → CO2 + GDP + Phosphoenolpyruvate  (cytosol)
   Genes: 47715__SBML_DOThSBML_DOT__peg_._2258

13. (S)-Lactate:NAD+ oxidoreductase, EC 1.1.1.27
   NAD + L-Lactate ⇌ NADH + Pyruvate + H+  (cytosol)
   Genes: (47715__SBML_DOThSBML_DOT__peg_._1595 or 47715__SBML_DOThSBML_DOT__peg_._1933 or 47715__SBML_DOThSBML_DOT__peg_._2398 or 47715__SBML_DOThSBML_DOT__peg_._2579) or (47715__SBML_DOThSBML_DOT__peg_._1595 or 47715__SBML_DOThSBML_DOT__peg_._1933 or 47715__SBML_DOThSBML_DOT__peg_._2398 or 47715__SBML_DOThSBML_DOT__peg_._2579)

14. pyruvate:thiamin diphosphate acetaldehydetransferase (decarboxylating), EC 1.2.4.1, 2.2.1.6, 4.1.1.1
   Pyruvate + TPP + H+ → CO2 + 2-Hydroxyethyl-ThPP  (cytosol)
   Genes: 47715__SBML_DOThSBML_DOT__peg_._322 or (47715__SBML_DOThSBML_DOT__peg_._2401 and 47715__SBML_DOThSBML_DOT__peg_._2402)

15. 2-(alpha-Hydroxyethyl)thiamine diphosphate:lipoamide, EC 1.2.4.1
   Lipoamide + 2-Hydroxyethyl-ThPP ⇌ TPP + S-Acetyldihydrolipoamide  (cytosol)
   Genes: 47715__SBML_DOThSBML_DOT__peg_._2401 and 47715__SBML_DOThSBML_DOT__peg_._2402

16. acetyl-CoA:enzyme N6-(dihydrolipoyl)lysine S-acetyltransferase, EC 2.3.1.12
   Acetyl-CoA + Dihydrolipoamide ⇌ CoA + S-Acetyldihydrolipoamide  (cytosol)
   Genes: 47715__SBML_DOThSBML_DOT__peg_._2400

17. D-glyceraldehyde-3-phosphate aldose-ketose-isomerase, EC 5.3.1.1
   Glyceraldehyde3-phosphate ⇌ Glycerone-phosphate  (cytosol)
   Genes: 47715__SBML_DOThSBML_DOT__peg_._1666 or 47715__SBML_DOThSBML_DOT__peg_._2993

18. D-Glucose-1-phosphate:D-glucose-1-phosphate 6-phosphotransferase, EC 2.7.1.41
   2 H+ + 2 Glucose-1-phosphate ⇌ D-Glucose + alpha-D-glucose-1,6-biphosphate  (cytosol)
   Genes: 47715__SBML_DOThSBML_DOT__peg_._221 or 47715__SBML_DOThSBML_DOT__peg_._596

19. D-glucose 1-epimerase, EC 5.1.3.3
   D-Glucose ⇌ beta-D-Glucose  (cytosol)
   Genes: 47715__SBML_DOThSBML_DOT__peg_._1977 or 47715__SBML_DOThSBML_DOT__peg_._997

20. Arbutin 6-phosphate glucohydrolase, EC 3.2.1.86
   H2O + Arbutin-6P → Quinol + beta-D-Glucose 6-phosphate  (cytosol)
   Genes: (47715__SBML_DOThSBML_DOT__peg_._1365 or 47715__SBML_DOThSBML_DOT__peg_._1429 or 47715__SBML_DOThSBML_DOT__peg_._1786 or 47715__SBML_DOThSBML_DOT__peg_._251 or 47715__SBML_DOThSBML_DOT__peg_._631) or (47715__SBML_DOThSBML_DOT__peg_._1365 or 47715__SBML_DOThSBML_DOT__peg_._1429 or 47715__SBML_DOThSBML_DOT__peg_._1786 or 47715__SBML_DOThSBML_DOT__peg_._251 or 47715__SBML_DOThSBML_DOT__peg_._631)

21. 2-Phospho-D-glycerate 2,3-phosphomutase, EC 5.4.2.1, 5.4.2.11, 5.4.2.12
   2-Phospho-D-glycerate ⇌ 3-Phosphoglycerate  (cytosol)
   Genes: 47715__SBML_DOThSBML_DOT__peg_._1084 or 47715__SBML_DOThSBML_DOT__peg_._128

22. Ethanol:NAD+ oxidoreductase, EC 1.1.1.1, 1.1.1.71
   NAD + Ethanol ⇌ NADH + H+ + Acetaldehyde  (cytosol)
   Genes: (47715__SBML_DOThSBML_DOT__peg_._26 or 47715__SBML_DOThSBML_DOT__peg_._476) or (47715__SBML_DOThSBML_DOT__peg_._26 or 47715__SBML_DOThSBML_DOT__peg_._476)

23. alpha-D-Glucose 1-phosphate 1,6-phosphomutase, EC 5.4.2.2, 5.4.2.5
   Glucose-1-phosphate ⇌ D-glucose-6-phosphate  (cytosol)
   Genes: 47715__SBML_DOThSBML_DOT__peg_._2980